Pathway: Phenylalanine metabolism - Anaeromyxobacter dehalogenans 2CP-C
KEGG pathway ade00360
Organism: Anaeromyxobacter dehalogenans 2CP-C (Prokaryotes > Bacteria > Myxococcota > Anaeromyxobacter)
The steps and any description are KEGG's general ones. This genome's genes are matched to them by orthology.
Class: Metabolism > Amino acid metabolism

[Reactions]
trans-Cinnamate => cis-3-(3-Carboxyethenyl)-3,5-cyclohexadiene-1,2-diol. trans-Cinnamate + Oxygen + NADH + H+ <=> cis-3-(3-Carboxyethenyl)-3,5-cyclohexadiene-1,2-diol + NAD+ (R06783, EC 1.14.12.19). Catalysed by 3-phenylpropionate/trans-cinnamate dioxygenase ferredoxin reductase component: Adeh_0941.
Phenylacetic acid => Phenylacetyl-CoA. ATP + Phenylacetic acid + CoA <=> AMP + Diphosphate + Phenylacetyl-CoA (R02539, EC 6.2.1.30). Catalysed by phenylacetate-CoA ligase: Adeh_0036, Adeh_0038.
(3S)-3-Hydroxyadipyl-CoA => 3-Oxoadipyl-CoA. (3S)-3-Hydroxyadipyl-CoA + NAD+ <=> 3-Oxoadipyl-CoA + NADH + H+ (R06941, EC 1.1.1.157). Catalysed by 3-hydroxybutyryl-CoA dehydrogenase: Adeh_1667.
Phenylpropanoate => cis-3-(Carboxy-ethyl)-3,5-cyclo-hexadiene-1,2-diol. Phenylpropanoate + Oxygen + NADH + H+ <=> cis-3-(Carboxy-ethyl)-3,5-cyclo-hexadiene-1,2-diol + NAD+ (R06782, EC 1.14.12.19). Catalysed by 3-phenylpropionate/trans-cinnamate dioxygenase ferredoxin reductase component: Adeh_0941.
Phenylpyruvate <=> L-Phenylalanine. L-Phenylalanine + 2-Oxoglutarate <=> Phenylpyruvate + L-Glutamate (R00694, EC 2.6.1.1, 2.6.1.9). Catalysed by aspartate aminotransferase: Adeh_1731; histidinol-phosphate aminotransferase: Adeh_4103; aspartate aminotransferase: Adeh_0533, Adeh_2315.
Phenylpyruvate => 2-Hydroxyphenylacetate. Phenylpyruvate + Oxygen <=> 2-Hydroxyphenylacetate + CO2 (R01372, EC 1.13.11.27). Catalysed by 4-hydroxyphenylpyruvate dioxygenase: Adeh_3422.
2-Phenylacetamide => Phenylacetic acid. 2-Phenylacetamide + H2O <=> Phenylacetic acid + Ammonia (R02540, EC 3.5.1.4). Catalysed by amidase: Adeh_2922, Adeh_3433.
L-Phenylalanine => L-Tyrosine. Tetrahydrobiopterin + L-Phenylalanine + Oxygen <=> Dihydrobiopterin + L-Tyrosine + H2O (R01795, EC 1.14.16.1). Catalysed by phenylalanine-4-hydroxylase: Adeh_2800.
